A KEGG organism pathway
Organism: Klebsiella variicola KP5-1 (Prokaryotes > Bacteria > Enterobacteria > Klebsiella)
Projected from a reference pathway through KEGG orthologs, so not all of it need apply to this organism.

Reaction sequence 1
(1) alpha-D-Glucose => alpha-D-Glucose 6-phosphate. ATP + alpha-D-Glucose <=> ADP + alpha-D-Glucose 6-phosphate (R01786, EC 2.7.1.2). Catalysed by glucokinase: glk (A593_03945).
(2) alpha-D-Glucose 6-phosphate <=> D-Fructose 6-phosphate (R13199, EC 5.3.1.9). Catalysed by glucose-6-phosphate isomerase: pgi (A593_12165).
(3) D-Fructose 6-phosphate => D-Fructose 1,6-bisphosphate. ATP + D-Fructose 6-phosphate <=> ADP + D-Fructose 1,6-bisphosphate (R00756, EC 2.7.1.11). Catalysed by 6-phosphofructokinase 1: A593_11250, A593_11080; 6-phosphofructokinase 2: A593_00485.
(4) D-Fructose 1,6-bisphosphate <=> Glycerone phosphate + D-Glyceraldehyde 3-phosphate (R01068, EC 4.1.2.13). Catalysed by fructose-bisphosphate aldolase, class II: A593_06940, A593_16125; fructose-bisphosphate aldolase, class I: A593_02535.
(5) Glycerone phosphate <=> D-Glyceraldehyde 3-phosphate. D-Glyceraldehyde 3-phosphate <=> Glycerone phosphate (R01015, EC 5.3.1.1). Catalysed by triosephosphate isomerase (TIM): A593_10250.
(6) D-Glyceraldehyde 3-phosphate <=> 3-Phospho-D-glyceroyl phosphate. D-Glyceraldehyde 3-phosphate + Orthophosphate + NAD+ <=> 3-Phospho-D-glyceroyl phosphate + NADH + H+ (R01061, EC 1.2.1.12). Catalysed by glyceraldehyde 3-phosphate dehydrogenase (phosphorylating): A593_23290, A593_22060, A593_20710.
(7) 3-Phospho-D-glyceroyl phosphate <=> 3-Phospho-D-glycerate. ATP + 3-Phospho-D-glycerate <=> ADP + 3-Phospho-D-glyceroyl phosphate (R01512, EC 2.7.2.3). Catalysed by phosphoglycerate kinase: A593_06945.
(8) 3-Phospho-D-glycerate <=> 2-Phospho-D-glycerate. 2-Phospho-D-glycerate <=> 3-Phospho-D-glycerate (R01518, EC 5.4.2.11, 5.4.2.12). Catalysed by 2,3-bisphosphoglycerate-dependent phosphoglycerate mutase: gpmA (A593_18285); 2,3-bisphosphoglycerate-independent phosphoglycerate mutase: A593_09995; 2,3-bisphosphoglycerate-dependent phosphoglycerate mutase: A593_14320.
(9) 2-Phospho-D-glycerate <=> Phosphoenolpyruvate. 2-Phospho-D-glycerate <=> Phosphoenolpyruvate + H2O (R00658, EC 4.2.1.11). Catalysed by enolase 1/2/3: eno (A593_05800), A593_26150.
(10) Phosphoenolpyruvate => Pyruvate. ATP + Pyruvate <=> ADP + Phosphoenolpyruvate (R00200, EC 2.7.1.40). Catalysed by pyruvate kinase: A593_01465, A593_25725.

Reaction sequence 2
(1) Oxaloacetate => Phosphoenolpyruvate. ATP + Oxaloacetate <=> ADP + Phosphoenolpyruvate + CO2 (R00341, EC 4.1.1.49). Catalysed by phosphoenolpyruvate carboxykinase (ATP): A593_09060, A593_00965.
(2) Phosphoenolpyruvate <=> 2-Phospho-D-glycerate. Reaction R00658 (eno, A593_26150), as in step 9 of reaction sequence 1.
(3) 2-Phospho-D-glycerate <=> 3-Phospho-D-glycerate. Reaction R01518 (gpmA, A593_09995, A593_14320), as in step 8 of reaction sequence 1.
(4) 3-Phospho-D-glycerate <=> 3-Phospho-D-glyceroyl phosphate. Reaction R01512 (A593_06945), as in step 7 of reaction sequence 1.
(5) 3-Phospho-D-glyceroyl phosphate <=> D-Glyceraldehyde 3-phosphate. Reaction R01061 (A593_23290, A593_22060, A593_20710), as in step 6 of reaction sequence 1.
(6) D-Glyceraldehyde 3-phosphate <=> Glycerone phosphate. Reaction R01015 (A593_10250), as in step 5 of reaction sequence 1.
(7) Glycerone phosphate + D-Glyceraldehyde 3-phosphate <=> D-Fructose 1,6-bisphosphate. Reaction R01068 (A593_06940, A593_16125, A593_02535), as in step 4 of reaction sequence 1.
(8) D-Fructose 1,6-bisphosphate => D-Fructose 6-phosphate. D-Fructose 1,6-bisphosphate + H2O <=> D-Fructose 6-phosphate + Orthophosphate (R00762, EC 3.1.3.11). Catalysed by fructose-1,6-bisphosphatase II: A593_10230; fructose-1,6-bisphosphatase I: A593_13205.

Reaction sequence 3
(1) Pyruvate + Thiamin diphosphate => 2-(alpha-Hydroxyethyl)thiamine diphosphate. Pyruvate + Thiamin diphosphate <=> 2-(alpha-Hydroxyethyl)thiamine diphosphate + CO2 (R00014, EC 1.2.4.1). Catalysed by pyruvate dehydrogenase E1 component: aceE (A593_15000).
(2) 2-(alpha-Hydroxyethyl)thiamine diphosphate + Enzyme N6-(lipoyl)lysine <=> [Dihydrolipoyllysine-residue acetyltransferase] S-acetyldihydrolipoyllysine + Thiamin diphosphate (R03270, EC 1.2.4.1). Catalysed by pyruvate dehydrogenase E1 component: aceE.
(3) [Dihydrolipoyllysine-residue acetyltransferase] S-acetyldihydrolipoyllysine <=> Acetyl-CoA + Enzyme N6-(dihydrolipoyl)lysine. Acetyl-CoA + Enzyme N6-(dihydrolipoyl)lysine <=> CoA + [Dihydrolipoyllysine-residue acetyltransferase] S-acetyldihydrolipoyllysine (R02569, EC 2.3.1.12). Catalysed by pyruvate dehydrogenase E2 component (dihydrolipoyllysine-residue acetyltransferase): A593_15725, aceF (A593_15005).
* Alternative to steps 1-3: Pyruvate => Acetyl-CoA. Pyruvate + CoA + NAD+ <=> Acetyl-CoA + CO2 + NADH + H+ (R00209, EC 1.2.1.104). Catalysed by pyruvate dehydrogenase E1 component: aceE; dihydrolipoyl dehydrogenase: A593_15720, A593_15010; pyruvate dehydrogenase E2 component (dihydrolipoyllysine-residue acetyltransferase): A593_15725, aceF. Alternatively: 2 Reduced ferredoxin + Acetyl-CoA + CO2 + 2 H+ <=> 2 Oxidized ferredoxin + Pyruvate + CoA (R01196, EC 1.2.7.1). Catalysed by pyruvate-ferredoxin/flavodoxin oxidoreductase: A593_21730, A593_02110. Alternatively: Pyruvate + CoA + Oxidized flavodoxin <=> Acetyl-CoA + CO2 + Reduced flavodoxin (R10866, EC 1.2.8.1). Catalysed by pyruvate-ferredoxin/flavodoxin oxidoreductase: A593_21730, A593_02110.
(4) Enzyme N6-(dihydrolipoyl)lysine <=> Enzyme N6-(lipoyl)lysine. Enzyme N6-(dihydrolipoyl)lysine + NAD+ <=> Enzyme N6-(lipoyl)lysine + NADH + H+ (R07618, EC 1.8.1.4). Catalysed by dihydrolipoyl dehydrogenase: A593_15720, A593_15010.

Further reactions
* alpha-D-Glucose <=> beta-D-Glucose (R01602, EC 5.1.3.3). Catalysed by aldose 1-epimerase: galM (A593_18290).
* beta-D-Glucose => beta-D-Glucose 6-phosphate. ATP + beta-D-Glucose <=> ADP + beta-D-Glucose 6-phosphate (R01600, EC 2.7.1.2). Catalysed by glucokinase: glk.
* alpha-D-Glucose 6-phosphate <=> beta-D-Glucose 6-phosphate (R02739, EC 5.1.3.15, 5.3.1.9). Catalysed by glucose-6-phosphate 1-epimerase: A593_20705; glucose-6-phosphate isomerase: pgi.
* alpha-D-Glucose 6-phosphate <=> beta-D-Fructose 6-phosphate (R02740, EC 5.3.1.9). Catalysed by glucose-6-phosphate isomerase: pgi.
* Pyruvate <=> Phosphoenolpyruvate. ATP + Pyruvate + H2O <=> AMP + Phosphoenolpyruvate + Orthophosphate (R00199, EC 2.7.9.2). Catalysed by pyruvate, water dikinase: A593_00365.
* Acetate => Acetyl-CoA. ATP + Acetate + CoA <=> AMP + Diphosphate + Acetyl-CoA (R00235, EC 6.2.1.1). Catalysed by acetyl-CoA synthetase: A593_12480.
* Acetaldehyde <=> Acetate. Acetaldehyde + NADP+ + H2O <=> Acetate + NADPH + H+ (R00711, EC 1.2.1.-). Catalysed by aldehyde dehydrogenase: A593_05125.
* (S)-Lactate <=> Pyruvate. (S)-Lactate + NAD+ <=> Pyruvate + NADH + H+ (R00703, EC 1.1.1.27). Catalysed by L-lactate dehydrogenase: ldh (A593_22850).
* Ethanol <=> Acetaldehyde. Ethanol + NADP+ <=> Acetaldehyde + NADPH + H+ (R00746, EC 1.1.1.2). Catalysed by alcohol/geraniol dehydrogenase (NADP+): A593_13465; alcohol dehydrogenase (NADP+): A593_10350.
* Ethanol <=> Acetaldehyde. Ethanol + NAD+ <=> Acetaldehyde + NADH + H+ (R00754, EC 1.1.1.1). Catalysed by alcohol dehydrogenase: A593_11165; S-(hydroxymethyl)glutathione dehydrogenase / alcohol dehydrogenase: A593_24635; alcohol dehydrogenase: A593_04195; acetaldehyde dehydrogenase / alcohol dehydrogenase: A593_00570; alcohol dehydrogenase, propanol-preferring: adhP (A593_24125).
* D-Glucose 1-phosphate => alpha-D-Glucose. D-Glucose 1-phosphate + H2O <=> alpha-D-Glucose + Orthophosphate (R00947, EC 3.1.3.10). Catalysed by glucose-1-phosphatase: A593_19635; glucose-1-phosphatase: A593_11010.
* D-Glucose 1-phosphate <=> alpha-D-Glucose 6-phosphate (R00959, EC 5.4.2.2). Catalysed by phosphoglucomutase: A593_18045.
* D-Glucose => alpha-D-Glucose 6-phosphate. Protein N(pi)-phospho-L-histidine + D-Glucose <=> Protein histidine + alpha-D-Glucose 6-phosphate (R02738, EC 2.7.1.199). Catalysed by sugar PTS system EIIA component: A593_04080; glucose PTS system EIICB or EIICBA component: A593_19995; maltose/glucose PTS system EIICB component: A593_22110.
* Salicin => Salicin 6-phosphate. Protein N(pi)-phospho-L-histidine + Salicin <=> Protein histidine + Salicin 6-phosphate (R04394, EC 2.7.1.-). Catalysed by beta-glucoside (arbutin/salicin/cellobiose) PTS system EIICB component: A593_05440; sugar PTS system EIIA component: A593_04080.
* Salicin 6-phosphate => beta-D-Glucose 6-phosphate. Salicin 6-phosphate + H2O <=> Salicyl alcohol + beta-D-Glucose 6-phosphate (R05134, EC 3.2.1.86). Catalysed by 6-phospho-beta-glucosidase: A593_20900; 6-phospho-beta-glucosidase: A593_04370, A593_18740, A593_02675, A593_06830, A593_23710, A593_05445, A593_05530, A593_06380.
* Arbutin => Arbutin 6-phosphate. Protein N(pi)-phospho-L-histidine + Arbutin <=> Protein histidine + Arbutin 6-phosphate (R05132, EC 2.7.1.-). Catalysed by beta-glucoside (arbutin/salicin/cellobiose) PTS system EIICB component: A593_05440; sugar PTS system EIIA component: A593_04080.
* Arbutin 6-phosphate => beta-D-Glucose 6-phosphate. Arbutin 6-phosphate + H2O <=> Hydroquinone + beta-D-Glucose 6-phosphate (R05133, EC 3.2.1.86). Catalysed by 6-phospho-beta-glucosidase: A593_20900; 6-phospho-beta-glucosidase: A593_04370, A593_18740, A593_02675, A593_06830, A593_23710, A593_05445, A593_05530, A593_06380.
* Ethanol => Acetaldehyde. Ethanol + Ubiquinone <=> Acetaldehyde + Ubiquinol (R09479, EC 1.1.5.5). Catalysed by alcohol dehydrogenase (quinone), cytochrome c subunit: A593_25375.

Compounds on the reference map, across all species
Pyruvate; Acetyl-CoA; D-Glucose; Acetate; Oxaloacetate; Thiamin diphosphate; Phosphoenolpyruvate; Acetaldehyde; D-Fructose 6-phosphate; D-Glucose 1-phosphate; Glycerone phosphate; D-Glyceraldehyde 3-phosphate; (S)-Lactate; 3-Phospho-D-glycerate; beta-D-Glucose; 3-Phospho-D-glyceroyl phosphate; alpha-D-Glucose; D-Fructose 1,6-bisphosphate; Ethanol; 2-Phospho-D-glycerate; alpha-D-Glucose 6-phosphate; 2,3-Bisphospho-D-glycerate; beta-D-Glucose 6-phosphate; Salicin; 2-(alpha-Hydroxyethyl)thiamine diphosphate; Arbutin; Arbutin 6-phosphate; Salicin 6-phosphate; Enzyme N6-(lipoyl)lysine; Enzyme N6-(dihydrolipoyl)lysine; [Dihydrolipoyllysine-residue acetyltransferase] S-acetyldihydrolipoyllysine

The pathway described above: Glycolysis / Gluconeogenesis - Klebsiella variicola KP5-1
KEGG pathway kpk00010
Class: Metabolism > Carbohydrate metabolism

Glycolysis is the process of converting glucose into pyruvate and generating small amounts of ATP (energy) and NADH (reducing power). It is a central pathway that produces important precursor metabolites: six-carbon compounds of glucose-6P and fructose-6P and three-carbon compounds of glycerone-P, glyceraldehyde-3P, glycerate-3P, phosphoenolpyruvate, and pyruvate. Acetyl-CoA, another important precursor metabolite, is produced by oxidative decarboxylation of pyruvate. When the enzyme genes of this pathway are examined in completely sequenced genomes, the reaction steps of three-carbon compounds from glycerone-P to pyruvate form a conserved core module, which is found in almost all organisms and which sometimes contains operon structures in bacterial genomes. Gluconeogenesis is a synthesis pathway of glucose from noncarbohydrate precursors. It is essentially a reversal of glycolysis with minor variations of alternative paths.

Modules complete in this genome
* Glycolysis, core module involving three-carbon compounds (M00002)
* Gluconeogenesis, oxaloacetate => fructose-6P (M00003)
* Glycolysis (Embden-Meyerhof pathway), glucose => pyruvate (M00001)
* Pyruvate oxidation, pyruvate => acetyl-CoA (M00307)

Related pathways
* Citrate cycle (TCA cycle); Pentose phosphate pathway; Starch and sucrose metabolism; Pyruvate metabolism; Propanoate metabolism; Carbon fixation by Calvin cycle
